One subsystem of MGYG000308428.gff (ParkinsonLab/ChickenGIT_modeling), a genome-scale metabolic model of an organism or community that the file does not name: 8 reactions and 1 gene.

- H2O + Acetamide → Acetate + NH3 in the cytosol. Acetamide amidohydrolase (EC 3.5.1.4), encoded by MGYG000308428_60_635_2044. KEGG R00321; MetaNetX MNXR95815.
- H2O + H+ + 2-Phenylacetamide → NH3 + PACT in the cytosol. 2-phenylacetamide amidohydrolase (EC 3.5.1.4), encoded by MGYG000308428_60_635_2044. KEGG R02540; MetaNetX MNXR95813.
- H2O + Indole-3-acetamide → NH3 + Indoleacetate in the cytosol. Indole-3-acetamide amidohydrolase (EC 3.5.1.4), encoded by MGYG000308428_60_635_2044. KEGG R03096; MetaNetX MNXR95814.
- H2O + 4-Guanidinobutanamide → NH3 + 4-Guanidinobutanoate in the cytosol. 4-Guanidinobutanamide amidohydrolase (EC 3.5.1.4), encoded by MGYG000308428_60_635_2044. KEGG R03180; MetaNetX MNXR95812.
- H2O + Acrylamide → NH3 + Acrylate in the cytosol. AMID5 (EC 3.5.1.4), encoded by MGYG000308428_60_635_2044. KEGG R05551; MetaNetX MNXR95816.
- H2O + Benzamide → NH3 + Benzoate in the cytosol. Acylamide aminohydrolase (EC 3.5.1.4), encoded by MGYG000308428_60_635_2044. KEGG R05590; MetaNetX MNXR109702.
- H2O + Monocarboxylic acid amide → NH3 + Carboxylic acid in the cytosol. Monocarboxylic acid amide amidohydrolase (EC 3.5.1.4), encoded by MGYG000308428_60_635_2044. KEGG R03909; MetaNetX MNXR108518.
- H2O + Nicotinamide → NH3 + Niacin in the cytosol. Nicotinamidase (EC 3.5.1.4), encoded by MGYG000308428_60_635_2044.

Subsystem: acrylonitrile degradation I